One subsystem of Fischerella-sp-NIES-3754 (paromita98/RECONSTRUCTION-OF-GENOME-SCALE-METABOLIC-MODEL), a genome-scale metabolic model of an organism or community that the file does not name: 34 reactions and 3 genes.

1. sn-Glycerol-3-phosphate:NAD+ 2-oxidoreductase, EC 1.1.1.94
   H+ + NADH + Glycerone-phosphate => NAD + Glycerol-3-phosphate  (cytosol)
   Genes: NZ_AP017305_1_1297045_1297950
   KEGG R00842; MetaNetX MNXR99876

2. sn-Glycerol-3-phosphate:NADP+ 2-oxidoreductase, EC 1.1.1.94
   H+ + NADPH + Glycerone-phosphate => NADP + Glycerol-3-phosphate  (cytosol)
   Genes: NZ_AP017305_1_1297045_1297950
   KEGG R00844; MetaNetX MNXR99877

3. Acyl-CoA:2-acyl-sn-glycerol-3-phosphate O-acyltransferase, EC 2.3.1.51
   Acyl-CoA + 2-Acyl-sn-glycerol 3-phosphate => H+ + CoA + 1,2-diacyl-sn-glycerol 3-phosphate  (cytosol)
   Genes: NZ_AP017305_1_261371_260706
   KEGG R02242; MetaNetX MNXR107401

4. CTP:phosphatidate cytidyltransferase, EC 2.7.7.41
   CTP + 1,2-diacyl-sn-glycerol 3-phosphate <=> PPi + H+ + CDP-diacylglycerol  (cytosol)
   Genes: NZ_AP017305_1_787412_786579
   KEGG R01799; MetaNetX MNXR107177

5. 1-tetradecanoyl-sn-glycerol 3-phosphate O-acyltransferase (n-C12:0), EC 2.3.1.51
   H+ + Dodecanoyl-ACP + 1-dodecanoyl-sn-glycerol 3-phosphate => ACP + 1,2-didodecanoyl-sn-glycerol 3-phosphate  (cytosol)
   Genes: NZ_AP017305_1_261371_260706

6. 1-tetradecanoyl-sn-glycerol 3-phosphate O-acyltransferase (n-C14:0), EC 2.3.1.51
   H+ + Myristoyl-ACP + 1-tetradecanoyl-sn-glycerol 3-phosphate <=> ACP + 1,2-ditetradecanoyl-sn-glycerol 3-phosphate  (cytosol)
   Genes: NZ_AP017305_1_261371_260706
   MetaNetX MNXR120588

7. CDP-diacylglycerol synthetase (n-C14:0), EC 2.7.7.41
   CTP + 1,2-ditetradecanoyl-sn-glycerol 3-phosphate => PPi + H+ + CDP-1,2-ditetradecanoylglycerol  (cytosol)
   Genes: NZ_AP017305_1_787412_786579

8. CDP-diacylglycerol synthetase (n-C12:0), EC 2.7.7.41
   CTP + 1,2-didodecanoyl-sn-glycerol 3-phosphate => PPi + H+ + CDP-1,2-didodecanoylglycerol  (cytosol)
   Genes: NZ_AP017305_1_787412_786579

9. 1-tetradec-7-enoyl-sn-glycerol 3-phosphate O-acyltransferase (n-C14:1), EC 2.3.1.51
   Tetradecenoyl-ACP + 1-tetradec-7-enoyl-sn-glycerol 3-phosphate => ACP + 1,2-ditetradec-7-enoyl-sn-glycerol 3-phosphate  (cytosol)
   Genes: NZ_AP017305_1_261371_260706

10. CDP-diacylglycerol synthetase (n-C14:1), EC 2.7.7.41
   CTP + 1,2-ditetradec-7-enoyl-sn-glycerol 3-phosphate => PPi + H+ + CDP-1,2-ditetradec-7-enoylglycerol  (cytosol)
   Genes: NZ_AP017305_1_787412_786579

11. 1-hexadecanoyl-sn-glycerol 3-phosphate O-acyltransferase (n-C16:0), EC 2.3.1.51
   Palmitoyl-ACP + 1-hexadecanoyl-sn-glycerol 3-phosphate => ACP + 1,2-dihexadecanoyl-sn-glycerol 3-phosphate  (cytosol)
   Genes: NZ_AP017305_1_261371_260706

12. CDP-diacylglycerol synthetase (n-C16:0), EC 2.7.7.41
   CTP + 1,2-dihexadecanoyl-sn-glycerol 3-phosphate => PPi + H+ + CDP-1,2-dihexadecanoylglycerol  (cytosol)
   Genes: NZ_AP017305_1_787412_786579

13. 1-hexadec-7-enoyl-sn-glycerol 3-phosphate O-acyltransferase (n-C16:1), EC 2.3.1.51
   Hexadecenoyl-ACP + 1-hexadec-9-enoyl-sn-glycerol 3-phosphate => ACP + 1,2-dihexadec-9-enoyl-sn-glycerol 3-phosphate  (cytosol)
   Genes: NZ_AP017305_1_261371_260706

14. CDP-diacylglycerol synthetase (n-C16:1), EC 2.7.7.41
   CTP + 1,2-dihexadec-9-enoyl-sn-glycerol 3-phosphate => PPi + H+ + CDP-1,2-dihexadec-9-enoylglycerol  (cytosol)
   Genes: NZ_AP017305_1_787412_786579

15. 1-octadecanoyl-sn-glycerol 3-phosphate O-acyltransferase (n-C18:0), EC 2.3.1.51
   H+ + Octadecanoyl-ACP + 1-octadecanoyl-sn-glycerol 3-phosphate => ACP + 1,2-dioctadecanoyl-sn-glycerol 3-phosphate  (cytosol)
   Genes: NZ_AP017305_1_261371_260706

16. CDP-diacylglycerol synthetase (n-C18:0), EC 2.7.7.41
   CTP + 1,2-dioctadecanoyl-sn-glycerol 3-phosphate => PPi + H+ + CDP-1,2-dioctadecanoylglycerol  (cytosol)
   Genes: NZ_AP017305_1_787412_786579

17. 1-octadec-7-enoyl-sn-glycerol 3-phosphate O-acyltransferase (n-C18:1), EC 2.3.1.51
   Octadecenoyl-ACP + 1-octadec-11-enoyl-sn-glycerol 3-phosphate => ACP + 1,2-dioctadec-11-enoyl-sn-glycerol 3-phosphate  (cytosol)
   Genes: NZ_AP017305_1_261371_260706

18. CDP-diacylglycerol synthetase (n-C18:1), EC 2.7.7.41
   CTP + 1,2-dioctadec-11-enoyl-sn-glycerol 3-phosphate => PPi + H+ + CDP-1,2-dioctadec-11-enoylglycerol  (cytosol)
   Genes: NZ_AP017305_1_787412_786579

19. palmitoyl-1-acylglycerol-3-phosphate O-acyltransferase, EC 2.3.1.51
   Palmitoyl-CoA + 1-hexadecanoyl-sn-glycerol 3-phosphate => CoA + 1,2-dihexadecanoyl-sn-glycerol 3-phosphate  (cytosol)
   Genes: NZ_AP017305_1_261371_260706

20. myristoyl-1-acylglycerol-3-phosphate O-acyltransferase, EC 2.3.1.51
   H+ + Myristoyl-CoA + 1-tetradecanoyl-sn-glycerol 3-phosphate => CoA + 1,2-ditetradecanoyl-sn-glycerol 3-phosphate  (cytosol)
   Genes: NZ_AP017305_1_261371_260706
   MetaNetX MNXR120587

21. stearoyl-1-acylglycerol-3-phosphate O-acyltransferase, EC 2.3.1.51
   H+ + strcoa + 1-octadecanoyl-sn-glycerol 3-phosphate => CoA + 1,2-dioctadecanoyl-sn-glycerol 3-phosphate  (cytosol)
   Genes: NZ_AP017305_1_261371_260706

22. isoheptadecanoyl-1-acylglycerol-3-phosphate O-acyltransferase, EC 2.3.1.51
   fa11coa + 1-isoheptadecanoyl-sn-glycerol 3-phosphate => H+ + CoA + 1,2-diisoheptadecanoyl-sn-glycerol 3-phosphate  (cytosol)
   Genes: NZ_AP017305_1_261371_260706

23. isoheptadecanoyl-phosphatidate cytidylyltransferase, EC 2.7.7.41
   CTP + 1,2-diisoheptadecanoyl-sn-glycerol 3-phosphate <=> PPi + H+ + CDP-1,2-diisoheptadecanoylglycerol  (cytosol)
   Genes: NZ_AP017305_1_787412_786579

24. anteisoheptadecanoyl-1-acylglycerol-3-phosphate O-acyltransferase, EC 2.3.1.51
   fa12coa + 1-anteisoheptadecanoyl-sn-glycerol 3-phosphate => H+ + CoA + 1,2-dianteisoheptadecanoyl-sn-glycerol 3-phosphate  (cytosol)
   Genes: NZ_AP017305_1_261371_260706

25. anteisoheptadecanoyl-phosphatidate cytidylyltransferase, EC 2.7.7.41
   CTP + 1,2-dianteisoheptadecanoyl-sn-glycerol 3-phosphate <=> PPi + H+ + CDP-1,2-dianteisoheptadecanoylglycerol  (cytosol)
   Genes: NZ_AP017305_1_787412_786579

26. isotetradecanoyl-1-acylglycerol-3-phosphate O-acyltransferase, EC 2.3.1.51
   fa1coa + 1-isotetradecanoyl-sn-glycerol 3-phosphate => H+ + CoA + 1,2-diisotetradecanoyl-sn-glycerol 3-phosphate  (cytosol)
   Genes: NZ_AP017305_1_261371_260706

27. isotetradecanoyl-phosphatidate cytidylyltransferase, EC 2.7.7.41
   CTP + 1,2-diisotetradecanoyl-sn-glycerol 3-phosphate <=> PPi + H+ + CDP-1,2-diisotetradecanoylglycerol  (cytosol)
   Genes: NZ_AP017305_1_787412_786579

28. isopentadecanoyl-1-acylglycerol-3-phosphate O-acyltransferase, EC 2.3.1.51
   fa3coa + 1-isopentadecanoyl-sn-glycerol 3-phosphate => H+ + CoA + 1,2-diisopentadecanoyl-sn-glycerol 3-phosphate  (cytosol)
   Genes: NZ_AP017305_1_261371_260706

29. isopentadecanoyl-phosphatidate cytidylyltransferase, EC 2.7.7.41
   CTP + 1,2-diisopentadecanoyl-sn-glycerol 3-phosphate <=> PPi + H+ + CDP-1,2-diisopentadecanoylglycerol  (cytosol)
   Genes: NZ_AP017305_1_787412_786579

30. anteisopentadecanoyl-1-acylglycerol-3-phosphate O-acyltransferase, EC 2.3.1.51
   fa4coa + 1-anteisopentadecanoyl-sn-glycerol 3-phosphate => H+ + CoA + 1,2-dianteisopentadecanoyl-sn-glycerol 3-phosphate  (cytosol)
   Genes: NZ_AP017305_1_261371_260706

31. anteisopentadecanoyl-phosphatidate cytidylyltransferase, EC 2.7.7.41
   CTP + 1,2-dianteisopentadecanoyl-sn-glycerol 3-phosphate <=> PPi + H+ + CDP-1,2-dianteisopentadecanoylglycerol  (cytosol)
   Genes: NZ_AP017305_1_787412_786579

32. isohexadecanoyl-1-acylglycerol-3-phosphate O-acyltransferase, EC 2.3.1.51
   fa6coa + 1-isohexadecanoyl-sn-glycerol 3-phosphate => H+ + CoA + 1,2-diisohexadecanoyl-sn-glycerol 3-phosphate  (cytosol)
   Genes: NZ_AP017305_1_261371_260706

33. isohexadecanoyl-phosphatidate cytidylyltransferase, EC 2.7.7.41
   CTP + 1,2-diisohexadecanoyl-sn-glycerol 3-phosphate <=> PPi + H+ + CDP-1,2-diisohexadecanoylglycerol  (cytosol)
   Genes: NZ_AP017305_1_787412_786579

34. CDP-2-O-(3'-hydroxy)geranyl-3-O-geranyl-sn-glycerol synthase, EC 2.7.7.41
   CTP + 2-O-(3’-hydroxy)geranyl-3-O-geranyl-sn-glycerol => PPi + CDP-2-O-(3’-hydroxy)geranyl-3-O-geranyl-sn-glycerol  (cytosol)
   Genes: NZ_AP017305_1_787412_786579

Genes: NZ_AP017305_1_1297045_1297950, NZ_AP017305_1_787412_786579, NZ_AP017305_1_261371_260706

Subsystem: CDP-diacylglycerol biosynthesis I